Triacylglycerol Degradation TG(18:0/18:2(9Z,12Z)/22:1(13Z)) (SMP0012671, PW013534)

Organism: Arabidopsis thaliana
Category: Metabolite Pathway / Metabolic

Description:
In higher plants, the primary seed storage reserve is triacylglycerol rather than carbohydrates. Thus, triacylglycerol degradation is an important pathway from which plants obtain energy for growth. First, triacylglycerol lipase, an enzyme localized to the oil body (storage vacuole) membrane, catalyzes the conversion of a triglyceride into a 1,2-diglyceride. Second, the predicted enzyme diglyceride lipase (coloured orange in the image) is theorized to catalyze the conversion of a 1,2-diglyceride iinto a 2-acylglycerol. Third, a 2-acylglycerol is spontaneously converted into a 1-monoglyceride. Fourth, acylhydrolase catalyzes the conversion of a 1-monoglyceride into glycerol. Fifth, glycerol kinase catalyzes the conversion of glycerol into glycerol 3-phosphate. Sixth, glycerol-3-phosphate dehydrogenase (coloured dark green in the image), localized to the mitochondrial inner membrane, catalyzes the conversion of glycerol 3-phosphate into glycerone phosphate.

Reactions:
1. Water + TG(18:0/18:2(9Z,12Z)/22:1(13Z)) => DG(18:0/18:2(9Z,12Z)/0:0) + Hydrogen Ion + Erucic acid; enzyme: triacylglycerol lipase (SDP1); EC 3.1.1.3
2. DG(18:0/18:2(9Z,12Z)/0:0) + Water => Stearic acid + Hydrogen Ion + MG(0:0/18:2(9Z,12Z)/0:0); enzyme: diglyceride lipase (?); EC 3.1.1.34/3.1.1.79
3. MG(0:0/18:2(9Z,12Z)/0:0) => MG(18:2(9Z,12Z)/0:0/0:0); spontaneous
4. Water + MG(18:2(9Z,12Z)/0:0/0:0) => Glycerol + Linoleic acid + Hydrogen Ion; enzyme: acylhydrolase (DSEL); EC 3.1.1.23
5. Glycerol + Adenosine triphosphate <=> Adenosine diphosphate + Hydrogen Ion + Glycerol 3-phosphate; enzyme: glycerol kinase (NHO1); EC 2.7.1.30
6. Transport: Glycerol 3-phosphate [Cytosol] => Glycerol 3-phosphate [Mitochondrial Inner Membrane]; transporter: glycerol 3-phosphate transporter (?)
7. Glycerol 3-phosphate + an electron-transfer quinone => Glycerone phosphate + electron-transfer quinol; enzyme: glycerol-3-phosphate dehydrogenase (SDP6); EC 1.1.5.3

Linked pathways:
diacylglycerol and triacylglycerol biosynthesis via TG(18:0/18:2(9Z,12Z)/22:1(13Z))

Proteins:
glycerol kinase (NHO1, Q9M8L4); acylhydrolase (DSEL, O49523); glycerol 3-phosphate transporter (?, Z0Z000); glycerol-3-phosphate dehydrogenase (SDP6, Q9SS48); diglyceride lipase (?, Z0Z000); triacylglycerol lipase (SDP1, Q9LZA6)

Metabolites:
Adenosine diphosphate; Adenosine triphosphate; DG(18:0/18:2(9Z,12Z)/0:0); Erucic acid; Glycerol; Glycerol 3-phosphate; Glycerone phosphate; Hydrogen Ion; Linoleic acid; MG(0:0/18:2(9Z,12Z)/0:0); MG(18:2(9Z,12Z)/0:0/0:0); Stearic acid; TG(18:0/18:2(9Z,12Z)/22:1(13Z)); Water; an electron-transfer quinone; electron-transfer quinol

References:
PMID 22303259, PMID 21477884, PMID 14756771, PMID 12586344, PMID 11130712, PMID 27862469, PMID 11130713